AGORA2 Bacillus cereus BAG1X2 2: Vitamin B2 metabolism
Organism: Bacillus cereus BAG1X2 2
13 reactions and 21 genes.

reaction | equation | compartment | EC | gene rule | PMID
3,4-Dihydroxy-2-butanone-4-phosphate synthase | D-ribulose 5-phosphate(2-) -> 3,4-dihydroxy-2-butanone 4-phosphate + Formate + proton | cytosol | 4.1.99.12 | 1053174.3.1432_6.peg | -
riboflavin synthase | 4-(1-D-Ribitylamino)-5-aminouracil + 3,4-dihydroxy-2-butanone 4-phosphate -> 6,7-Dimethyl-8-(1-D-ribityl)lumazine + 2 Water + hydrogenphosphate | cytosol | 2.5.1.9 | 1053174.3.1431_8.peg | -
riboflavin synthase | 2 6,7-Dimethyl-8-(1-D-ribityl)lumazine -> 4-(1-D-Ribitylamino)-5-aminouracil + Riboflavin | cytosol | 2.5.1.9 | 1053174.3.1433_10.peg | -
Riboflavin Kinase | ATP + Riboflavin -> ADP + FMN + proton | cytosol | 2.7.1.26 | 1053174.3.1762_17_19.peg | -
FMN Adenylyltransferase | ATP + FMN + proton -> Flavin adenine dinucleotide oxidized + Diphosphate | cytosol | 2.7.7.2 | 1053174.3.1762_17_19.peg | -
diaminohydroxyphosphoribosylaminopryrimidine deaminase (25drapp) | 2,5-Diamino-6-(ribosylamino)-4-(3H)-pyrimidinone 5-phosphate + Water + proton -> 5-Amino-6-(5-phosphoribosylamino)uracil + Ammonium | cytosol | 3.5.4.26 | 1053174.3."1434_2_5.peg or 1053174.3.2233_2_5".peg | -
5-amino-6-(5-phosphoribosylamino)uracil reductase | 5-Amino-6-(5-phosphoribosylamino)uracil + proton + Nicotinamide adenine dinucleotide phosphate - reduced -> 5-Amino-6-(5-phosphoribitylamino)uracil + Nicotinamide adenine dinucleotide phosphate | cytosol | 1.1.1.193 | 1053174.3."1434_2_5.peg or 1053174.3.2233_2_5".peg | -
pyrimidine phosphatase | 5-Amino-6-(5-phosphoribitylamino)uracil + Water -> 4-(1-D-Ribitylamino)-5-aminouracil + hydrogenphosphate | cytosol | 3.1.3.- | - | -
Ferroxidase | 4 Fe2+ + 4 proton + O2 -> 4 Fe3+ + 2 Water | cytosol | 1.16.3.1 | ICK_RS02175 or ICK_RS17690 | -
GTP cyclohydrolase II | GTP + 3 Water -> 2,5-Diamino-6-hydroxy-4-(5-phosphoribosylamino)-pyrimidine + Formate + 2 proton + Diphosphate | cytosol | 3.5.4.25 | 1053174.3."1432_6.peg or 1053174.3.2232".peg | -
diaminohydroxyphosphoribosylaminopyrimidine deaminase | 2,5-Diamino-6-hydroxy-4-(5-phosphoribosylamino)-pyrimidine + Water + proton -> 5-Amino-6-(5-phosphoribosylamino)uracil + Ammonium | cytosol | 3.5.4.26 | (ICK_RS07095 or ICK_RS10970) and (ICK_RS10970 or ICK_RS07095) | -
GTP diphosphokinase | ATP + GTP -> AMP + Guanosine 3-diphosphate 5-triphosphate + proton | cytosol | 2.7.6.5 | ICK_RS05620 or (ICK_RS21415 or WP_016080208.1 or ICK_RS05925 or WP_016080240.1 or WP_001081482.1 or ICK_RS29620) | -
5-Nucleotidase (dTMP) | Water + NMN -> hydrogenphosphate + N-Ribosylnicotinamide | cytosol | 3.1.3.35, 3.1.3.5, 3.1.3.89 | ICK_RS12115 or ICK_RS07140 | -